A KEGG organism pathway
Organism: Alteromonas mediterranea UM4b (Prokaryotes > Bacteria > other Gammaproteobacteria > Alteromonas)
The steps and any description are KEGG's general ones. This genome's genes are matched to them by orthology.

[Interactions and regulation (reference wiring, genes placed by orthology)]
* D-Glucose is linked to I636_07965 [crr] (relation type not given).
* I636_07965 [crr] is linked to D-Glucose 6-phosphate (relation type not given).
* Maltose/D-Glucose is linked to I636_07965 [crr] (relation type not given).
* I636_07965 [crr] is linked to Maltose 6'-phosphate/D-Glucose 6-phosphate (relation type not given).
* I636_03060 [ptsP] activates I636_03875 [ptsO] by phosphorylation.
* I636_03875 [ptsO] activates I636_03885 [ptsN] by phosphorylation.
* Arbutin/Salicin/Cellobiose is linked to I636_07965 [crr] (relation type not given).
* I636_07965 [crr] is linked to Arbutin 6-phosphate/Salicin 6-phosphate/6-Phospho-beta-D-glucosyl-(1,4)-D-glucose (relation type not given).
* Nitrogen is linked to I636_03885 [ptsN] (relation type not given).
* alpha,alpha-Trehalose is linked to I636_07965 [crr] (relation type not given).
* I636_07965 [crr] is linked to alpha,alpha'-Trehalose 6-phosphate (relation type not given).
* N-Acetylmuramate is linked to I636_07965 [crr] (relation type not given).
* I636_07965 [crr] is linked to N-Acetylmuramic acid 6-phosphate (relation type not given).

[Genes]
* I636_07965: hypothetical protein [K02777; EC 2.7.1.-]
* I636_03060: phosphoenolpyruvate-protein phosphotransferase PtsP [K08484; EC 2.7.3.9]
* I636_03875: phosphocarrier protein NPR [K08485]
* I636_03885: nitrogen regulatory IIA protein [K02806; EC 2.7.1.-]

This pathway is Phosphotransferase system (PTS) - Alteromonas mediterranea UM4b.
KEGG pathway amad02060
Class: Environmental Information Processing > Membrane transport
